# Probable phospholipid-transporting ATPase IG (gene ATP11C, UniProt Q8NB49, HMDBP01131); also called ATPase IQ, ATPase class VI type 11C (part 3 of 22)

Organism: Homo sapiens

## Associated metabolites
PE(18:2(9Z,12Z)/15:0); PE(18:2(9Z,12Z)/16:0); PE(18:2(9Z,12Z)/16:1(9Z)); PE(18:2(9Z,12Z)/18:0); PE(18:2(9Z,12Z)/18:1(11Z)); PE(18:2(9Z,12Z)/18:1(9Z)); PE(18:2(9Z,12Z)/18:2(9Z,12Z)); PE(18:2(9Z,12Z)/18:3(6Z,9Z,12Z)); PE(18:2(9Z,12Z)/18:3(9Z,12Z,15Z)); PE(18:2(9Z,12Z)/18:4(6Z,9Z,12Z,15Z)); PE(18:2(9Z,12Z)/20:0); PE(18:2(9Z,12Z)/20:1(11Z)); PE(18:2(9Z,12Z)/20:2(11Z,14Z)); PE(18:2(9Z,12Z)/20:3(5Z,8Z,11Z)); PE(18:2(9Z,12Z)/20:3(8Z,11Z,14Z)); PE(18:2(9Z,12Z)/20:4(5Z,8Z,11Z,14Z)); PE(18:2(9Z,12Z)/20:4(8Z,11Z,14Z,17Z)); PE(18:2(9Z,12Z)/20:5(5Z,8Z,11Z,14Z,17Z)); PE(18:2(9Z,12Z)/22:0); PE(18:2(9Z,12Z)/22:1(13Z)); PE(18:2(9Z,12Z)/22:2(13Z,16Z)); PE(18:2(9Z,12Z)/22:4(7Z,10Z,13Z,16Z)); PE(18:2(9Z,12Z)/22:5(4Z,7Z,10Z,13Z,16Z)); PE(18:2(9Z,12Z)/22:5(7Z,10Z,13Z,16Z,19Z)); PE(18:2(9Z,12Z)/22:6(4Z,7Z,10Z,13Z,16Z,19Z)); PE(18:2(9Z,12Z)/24:0); PE(18:2(9Z,12Z)/24:1(15Z)); PE(18:2(9Z,12Z)/P-16:0); PE(18:2(9Z,12Z)/P-18:0); PE(18:2(9Z,12Z)/P-18:1(11Z)); PE(18:2(9Z,12Z)/P-18:1(9Z)); PE(18:3(6Z,9Z,12Z)/14:0); PE(18:3(6Z,9Z,12Z)/14:1(9Z)); PE(18:3(6Z,9Z,12Z)/15:0); PE(18:3(6Z,9Z,12Z)/16:0); PE(18:3(6Z,9Z,12Z)/16:1(9Z)); PE(18:3(6Z,9Z,12Z)/18:0); PE(18:3(6Z,9Z,12Z)/18:1(11Z)); PE(18:3(6Z,9Z,12Z)/18:1(9Z)); PE(18:3(6Z,9Z,12Z)/18:2(9Z,12Z)); PE(18:3(6Z,9Z,12Z)/18:3(6Z,9Z,12Z)); PE(18:3(6Z,9Z,12Z)/18:3(9Z,12Z,15Z)); PE(18:3(6Z,9Z,12Z)/18:4(6Z,9Z,12Z,15Z)); PE(18:3(6Z,9Z,12Z)/20:0); PE(18:3(6Z,9Z,12Z)/20:1(11Z)); PE(18:3(6Z,9Z,12Z)/20:2(11Z,14Z)); PE(18:3(6Z,9Z,12Z)/20:3(5Z,8Z,11Z)); PE(18:3(6Z,9Z,12Z)/20:3(8Z,11Z,14Z)); PE(18:3(6Z,9Z,12Z)/20:4(5Z,8Z,11Z,14Z)); PE(18:3(6Z,9Z,12Z)/20:4(8Z,11Z,14Z,17Z)); PE(18:3(6Z,9Z,12Z)/20:5(5Z,8Z,11Z,14Z,17Z)); PE(18:3(6Z,9Z,12Z)/22:0); PE(18:3(6Z,9Z,12Z)/22:1(13Z)); PE(18:3(6Z,9Z,12Z)/22:2(13Z,16Z)); PE(18:3(6Z,9Z,12Z)/22:4(7Z,10Z,13Z,16Z)); PE(18:3(6Z,9Z,12Z)/22:5(4Z,7Z,10Z,13Z,16Z)); PE(18:3(6Z,9Z,12Z)/22:5(7Z,10Z,13Z,16Z,19Z)); PE(18:3(6Z,9Z,12Z)/22:6(4Z,7Z,10Z,13Z,16Z,19Z)); PE(18:3(6Z,9Z,12Z)/24:0); PE(18:3(6Z,9Z,12Z)/24:1(15Z)); PE(18:3(6Z,9Z,12Z)/P-16:0); PE(18:3(6Z,9Z,12Z)/P-18:0); PE(18:3(6Z,9Z,12Z)/P-18:1(11Z)); PE(18:3(6Z,9Z,12Z)/P-18:1(9Z)); PE(18:3(9Z,12Z,15Z)/14:0); PE(18:3(9Z,12Z,15Z)/14:1(9Z)); PE(18:3(9Z,12Z,15Z)/15:0); PE(18:3(9Z,12Z,15Z)/16:0); PE(18:3(9Z,12Z,15Z)/16:1(9Z)); PE(18:3(9Z,12Z,15Z)/18:0); PE(18:3(9Z,12Z,15Z)/18:1(11Z)); PE(18:3(9Z,12Z,15Z)/18:1(9Z)); PE(18:3(9Z,12Z,15Z)/18:2(9Z,12Z)); PE(18:3(9Z,12Z,15Z)/18:3(6Z,9Z,12Z)); PE(18:3(9Z,12Z,15Z)/18:3(9Z,12Z,15Z)); PE(18:3(9Z,12Z,15Z)/18:4(6Z,9Z,12Z,15Z)); PE(18:3(9Z,12Z,15Z)/20:0); PE(18:3(9Z,12Z,15Z)/20:1(11Z)); PE(18:3(9Z,12Z,15Z)/20:2(11Z,14Z)); PE(18:3(9Z,12Z,15Z)/20:3(5Z,8Z,11Z)); PE(18:3(9Z,12Z,15Z)/20:3(8Z,11Z,14Z)); PE(18:3(9Z,12Z,15Z)/20:4(5Z,8Z,11Z,14Z)); PE(18:3(9Z,12Z,15Z)/20:4(8Z,11Z,14Z,17Z)); PE(18:3(9Z,12Z,15Z)/20:5(5Z,8Z,11Z,14Z,17Z)); PE(18:3(9Z,12Z,15Z)/22:0); PE(18:3(9Z,12Z,15Z)/22:1(13Z)); PE(18:3(9Z,12Z,15Z)/22:2(13Z,16Z)); PE(18:3(9Z,12Z,15Z)/22:4(7Z,10Z,13Z,16Z)); PE(18:3(9Z,12Z,15Z)/22:5(4Z,7Z,10Z,13Z,16Z)); PE(18:3(9Z,12Z,15Z)/22:5(7Z,10Z,13Z,16Z,19Z)); PE(18:3(9Z,12Z,15Z)/22:6(4Z,7Z,10Z,13Z,16Z,19Z)); PE(18:3(9Z,12Z,15Z)/24:0); PE(18:3(9Z,12Z,15Z)/24:1(15Z)); PE(18:3(9Z,12Z,15Z)/P-16:0); PE(18:3(9Z,12Z,15Z)/P-18:0); PE(18:3(9Z,12Z,15Z)/P-18:1(11Z)); PE(18:3(9Z,12Z,15Z)/P-18:1(9Z)); PE(18:4(6Z,9Z,12Z,15Z)/14:0); PE(18:4(6Z,9Z,12Z,15Z)/14:1(9Z)); PE(18:4(6Z,9Z,12Z,15Z)/15:0); PE(18:4(6Z,9Z,12Z,15Z)/16:0); PE(18:4(6Z,9Z,12Z,15Z)/16:1(9Z)); PE(18:4(6Z,9Z,12Z,15Z)/18:0); PE(18:4(6Z,9Z,12Z,15Z)/18:1(11Z)); PE(18:4(6Z,9Z,12Z,15Z)/18:1(9Z)); PE(18:4(6Z,9Z,12Z,15Z)/18:2(9Z,12Z)); PE(18:4(6Z,9Z,12Z,15Z)/18:3(6Z,9Z,12Z)); PE(18:4(6Z,9Z,12Z,15Z)/18:3(9Z,12Z,15Z)); PE(18:4(6Z,9Z,12Z,15Z)/18:4(6Z,9Z,12Z,15Z)); PE(18:4(6Z,9Z,12Z,15Z)/20:0); PE(18:4(6Z,9Z,12Z,15Z)/20:1(11Z)); PE(18:4(6Z,9Z,12Z,15Z)/20:2(11Z,14Z)); PE(18:4(6Z,9Z,12Z,15Z)/20:3(5Z,8Z,11Z)); PE(18:4(6Z,9Z,12Z,15Z)/20:3(8Z,11Z,14Z)); PE(18:4(6Z,9Z,12Z,15Z)/20:4(5Z,8Z,11Z,14Z)); PE(18:4(6Z,9Z,12Z,15Z)/20:4(8Z,11Z,14Z,17Z)); PE(18:4(6Z,9Z,12Z,15Z)/20:5(5Z,8Z,11Z,14Z,17Z)); PE(18:4(6Z,9Z,12Z,15Z)/22:0); PE(18:4(6Z,9Z,12Z,15Z)/22:1(13Z)); PE(18:4(6Z,9Z,12Z,15Z)/22:2(13Z,16Z)); PE(18:4(6Z,9Z,12Z,15Z)/22:4(7Z,10Z,13Z,16Z)); PE(18:4(6Z,9Z,12Z,15Z)/22:5(4Z,7Z,10Z,13Z,16Z)); PE(18:4(6Z,9Z,12Z,15Z)/22:5(7Z,10Z,13Z,16Z,19Z)); PE(18:4(6Z,9Z,12Z,15Z)/22:6(4Z,7Z,10Z,13Z,16Z,19Z)); PE(18:4(6Z,9Z,12Z,15Z)/24:0); PE(18:4(6Z,9Z,12Z,15Z)/24:1(15Z)); PE(18:4(6Z,9Z,12Z,15Z)/P-16:0); PE(18:4(6Z,9Z,12Z,15Z)/P-18:0); PE(18:4(6Z,9Z,12Z,15Z)/P-18:1(11Z)); PE(18:4(6Z,9Z,12Z,15Z)/P-18:1(9Z)); PE(20:0/14:0); PE(20:0/14:1(9Z)); PE(20:0/15:0); PE(20:0/16:0); PE(20:0/16:1(9Z)); PE(20:0/18:0); PE(20:0/18:1(11Z)); PE(20:0/18:1(9Z)); PE(20:0/18:2(9Z,12Z)); PE(20:0/18:3(6Z,9Z,12Z)); PE(20:0/18:3(9Z,12Z,15Z)); PE(20:0/18:4(6Z,9Z,12Z,15Z)); PE(20:0/20:0); PE(20:0/20:1(11Z)); PE(20:0/20:2(11Z,14Z)); PE(20:0/20:3(5Z,8Z,11Z)); PE(20:0/20:3(8Z,11Z,14Z)); PE(20:0/20:4(5Z,8Z,11Z,14Z)); PE(20:0/20:4(8Z,11Z,14Z,17Z)); PE(20:0/20:5(5Z,8Z,11Z,14Z,17Z)); PE(20:0/22:0); PE(20:0/22:1(13Z)); PE(20:0/22:2(13Z,16Z)); PE(20:0/22:4(7Z,10Z,13Z,16Z)); PE(20:0/22:5(4Z,7Z,10Z,13Z,16Z)); PE(20:0/22:5(7Z,10Z,13Z,16Z,19Z)); PE(20:0/22:6(4Z,7Z,10Z,13Z,16Z,19Z)); PE(20:0/24:0); PE(20:0/24:1(15Z)); PE(20:0/P-16:0); PE(20:0/P-18:0); PE(20:0/P-18:1(11Z)); PE(20:0/P-18:1(9Z)); PE(20:1(11Z)/14:0); PE(20:1(11Z)/14:1(9Z)); PE(20:1(11Z)/15:0); PE(20:1(11Z)/16:0); PE(20:1(11Z)/16:1(9Z)); PE(20:1(11Z)/18:0); PE(20:1(11Z)/18:1(11Z)); PE(20:1(11Z)/18:1(9Z)); PE(20:1(11Z)/18:2(9Z,12Z)); PE(20:1(11Z)/18:3(6Z,9Z,12Z)); PE(20:1(11Z)/18:3(9Z,12Z,15Z)); PE(20:1(11Z)/18:4(6Z,9Z,12Z,15Z)); PE(20:1(11Z)/20:0); PE(20:1(11Z)/20:1(11Z)); PE(20:1(11Z)/20:2(11Z,14Z)); PE(20:1(11Z)/20:3(5Z,8Z,11Z)); PE(20:1(11Z)/20:3(8Z,11Z,14Z)); PE(20:1(11Z)/20:4(5Z,8Z,11Z,14Z)); PE(20:1(11Z)/20:4(8Z,11Z,14Z,17Z)); PE(20:1(11Z)/20:5(5Z,8Z,11Z,14Z,17Z)); PE(20:1(11Z)/22:0); PE(20:1(11Z)/22:1(13Z)); PE(20:1(11Z)/22:2(13Z,16Z)); PE(20:1(11Z)/22:4(7Z,10Z,13Z,16Z)); PE(20:1(11Z)/22:5(4Z,7Z,10Z,13Z,16Z)); PE(20:1(11Z)/22:5(7Z,10Z,13Z,16Z,19Z)); PE(20:1(11Z)/22:6(4Z,7Z,10Z,13Z,16Z,19Z)); PE(20:1(11Z)/24:0); PE(20:1(11Z)/24:1(15Z)); PE(20:1(11Z)/P-16:0); PE(20:1(11Z)/P-18:0); PE(20:1(11Z)/P-18:1(11Z)); PE(20:1(11Z)/P-18:1(9Z)); PE(20:2(11Z,14Z)/14:0); PE(20:2(11Z,14Z)/14:1(9Z)); PE(20:2(11Z,14Z)/15:0); PE(20:2(11Z,14Z)/16:0); PE(20:2(11Z,14Z)/16:1(9Z)); PE(20:2(11Z,14Z)/18:0); PE(20:2(11Z,14Z)/18:1(11Z)); PE(20:2(11Z,14Z)/18:1(9Z)); PE(20:2(11Z,14Z)/18:2(9Z,12Z)); PE(20:2(11Z,14Z)/18:3(6Z,9Z,12Z)); PE(20:2(11Z,14Z)/18:3(9Z,12Z,15Z)); PE(20:2(11Z,14Z)/18:4(6Z,9Z,12Z,15Z)); PE(20:2(11Z,14Z)/20:0); PE(20:2(11Z,14Z)/20:1(11Z)); PE(20:2(11Z,14Z)/20:2(11Z,14Z)); PE(20:2(11Z,14Z)/20:3(5Z,8Z,11Z)); PE(20:2(11Z,14Z)/20:3(8Z,11Z,14Z)); PE(20:2(11Z,14Z)/20:4(5Z,8Z,11Z,14Z)); PE(20:2(11Z,14Z)/20:4(8Z,11Z,14Z,17Z)); PE(20:2(11Z,14Z)/20:5(5Z,8Z,11Z,14Z,17Z)); PE(20:2(11Z,14Z)/22:0); PE(20:2(11Z,14Z)/22:1(13Z)); PE(20:2(11Z,14Z)/22:2(13Z,16Z)); PE(20:2(11Z,14Z)/22:4(7Z,10Z,13Z,16Z)); PE(20:2(11Z,14Z)/22:5(4Z,7Z,10Z,13Z,16Z)); PE(20:2(11Z,14Z)/22:5(7Z,10Z,13Z,16Z,19Z)); PE(20:2(11Z,14Z)/22:6(4Z,7Z,10Z,13Z,16Z,19Z)); PE(20:2(11Z,14Z)/24:0); PE(20:2(11Z,14Z)/24:1(15Z)); PE(20:2(11Z,14Z)/P-16:0); PE(20:2(11Z,14Z)/P-18:0); PE(20:2(11Z,14Z)/P-18:1(11Z)); PE(20:2(11Z,14Z)/P-18:1(9Z)); PE(20:3(5Z,8Z,11Z)/14:0); PE(20:3(5Z,8Z,11Z)/14:1(9Z)); PE(20:3(5Z,8Z,11Z)/15:0); PE(20:3(5Z,8Z,11Z)/16:0); PE(20:3(5Z,8Z,11Z)/16:1(9Z)); PE(20:3(5Z,8Z,11Z)/18:0); PE(20:3(5Z,8Z,11Z)/18:1(11Z)); PE(20:3(5Z,8Z,11Z)/18:1(9Z)); PE(20:3(5Z,8Z,11Z)/18:2(9Z,12Z)); PE(20:3(5Z,8Z,11Z)/18:3(6Z,9Z,12Z)); PE(20:3(5Z,8Z,11Z)/18:3(9Z,12Z,15Z)); PE(20:3(5Z,8Z,11Z)/18:4(6Z,9Z,12Z,15Z)); PE(20:3(5Z,8Z,11Z)/20:0); PE(20:3(5Z,8Z,11Z)/20:1(11Z)); PE(20:3(5Z,8Z,11Z)/20:2(11Z,14Z)); PE(20:3(5Z,8Z,11Z)/20:3(5Z,8Z,11Z)); PE(20:3(5Z,8Z,11Z)/20:3(8Z,11Z,14Z)); PE(20:3(5Z,8Z,11Z)/20:4(5Z,8Z,11Z,14Z)); PE(20:3(5Z,8Z,11Z)/20:4(8Z,11Z,14Z,17Z)); PE(20:3(5Z,8Z,11Z)/20:5(5Z,8Z,11Z,14Z,17Z)); PE(20:3(5Z,8Z,11Z)/22:0); PE(20:3(5Z,8Z,11Z)/22:1(13Z)); PE(20:3(5Z,8Z,11Z)/22:2(13Z,16Z)); PE(20:3(5Z,8Z,11Z)/22:4(7Z,10Z,13Z,16Z)); PE(20:3(5Z,8Z,11Z)/22:5(4Z,7Z,10Z,13Z,16Z)); PE(20:3(5Z,8Z,11Z)/22:5(7Z,10Z,13Z,16Z,19Z)); PE(20:3(5Z,8Z,11Z)/22:6(4Z,7Z,10Z,13Z,16Z,19Z)); PE(20:3(5Z,8Z,11Z)/24:0); PE(20:3(5Z,8Z,11Z)/24:1(15Z)); PE(20:3(5Z,8Z,11Z)/P-16:0); PE(20:3(5Z,8Z,11Z)/P-18:0); PE(20:3(5Z,8Z,11Z)/P-18:1(11Z)); PE(20:3(5Z,8Z,11Z)/P-18:1(9Z)); PE(20:3(8Z,11Z,14Z)/14:0); PE(20:3(8Z,11Z,14Z)/14:1(9Z)); PE(20:3(8Z,11Z,14Z)/15:0); PE(20:3(8Z,11Z,14Z)/16:0); PE(20:3(8Z,11Z,14Z)/16:1(9Z)); PE(20:3(8Z,11Z,14Z)/18:0); PE(20:3(8Z,11Z,14Z)/18:1(11Z)); PE(20:3(8Z,11Z,14Z)/18:1(9Z)); PE(20:3(8Z,11Z,14Z)/18:2(9Z,12Z)); PE(20:3(8Z,11Z,14Z)/18:3(6Z,9Z,12Z)); PE(20:3(8Z,11Z,14Z)/18:3(9Z,12Z,15Z)); PE(20:3(8Z,11Z,14Z)/18:4(6Z,9Z,12Z,15Z)); PE(20:3(8Z,11Z,14Z)/20:0); PE(20:3(8Z,11Z,14Z)/20:1(11Z)); PE(20:3(8Z,11Z,14Z)/20:2(11Z,14Z)); PE(20:3(8Z,11Z,14Z)/20:3(5Z,8Z,11Z)); PE(20:3(8Z,11Z,14Z)/20:3(8Z,11Z,14Z)); PE(20:3(8Z,11Z,14Z)/20:4(5Z,8Z,11Z,14Z)); PE(20:3(8Z,11Z,14Z)/20:4(8Z,11Z,14Z,17Z)); PE(20:3(8Z,11Z,14Z)/20:5(5Z,8Z,11Z,14Z,17Z)); PE(20:3(8Z,11Z,14Z)/22:0); PE(20:3(8Z,11Z,14Z)/22:1(13Z)); PE(20:3(8Z,11Z,14Z)/22:2(13Z,16Z)); PE(20:3(8Z,11Z,14Z)/22:4(7Z,10Z,13Z,16Z)); PE(20:3(8Z,11Z,14Z)/22:5(4Z,7Z,10Z,13Z,16Z)); PE(20:3(8Z,11Z,14Z)/22:5(7Z,10Z,13Z,16Z,19Z)); PE(20:3(8Z,11Z,14Z)/22:6(4Z,7Z,10Z,13Z,16Z,19Z)); PE(20:3(8Z,11Z,14Z)/24:0); PE(20:3(8Z,11Z,14Z)/24:1(15Z)); PE(20:3(8Z,11Z,14Z)/P-16:0); PE(20:3(8Z,11Z,14Z)/P-18:0); PE(20:3(8Z,11Z,14Z)/P-18:1(11Z)); PE(20:3(8Z,11Z,14Z)/P-18:1(9Z)); PE(20:4(5Z,8Z,11Z,14Z)/14:0); PE(20:4(5Z,8Z,11Z,14Z)/14:1(9Z)); PE(20:4(5Z,8Z,11Z,14Z)/15:0); PE(20:4(5Z,8Z,11Z,14Z)/16:0); PE(20:4(5Z,8Z,11Z,14Z)/16:1(9Z)); PE(20:4(5Z,8Z,11Z,14Z)/18:0); PE(20:4(5Z,8Z,11Z,14Z)/18:1(11Z)); PE(20:4(5Z,8Z,11Z,14Z)/18:1(9Z)); PE(20:4(5Z,8Z,11Z,14Z)/18:2(9Z,12Z)); PE(20:4(5Z,8Z,11Z,14Z)/18:3(6Z,9Z,12Z)); PE(20:4(5Z,8Z,11Z,14Z)/18:3(9Z,12Z,15Z)); PE(20:4(5Z,8Z,11Z,14Z)/18:4(6Z,9Z,12Z,15Z)); PE(20:4(5Z,8Z,11Z,14Z)/20:0); PE(20:4(5Z,8Z,11Z,14Z)/20:1(11Z)); PE(20:4(5Z,8Z,11Z,14Z)/20:2(11Z,14Z)); PE(20:4(5Z,8Z,11Z,14Z)/20:3(5Z,8Z,11Z)); PE(20:4(5Z,8Z,11Z,14Z)/20:3(8Z,11Z,14Z)); PE(20:4(5Z,8Z,11Z,14Z)/20:4(5Z,8Z,11Z,14Z)); PE(20:4(5Z,8Z,11Z,14Z)/20:4(8Z,11Z,14Z,17Z)); PE(20:4(5Z,8Z,11Z,14Z)/20:5(5Z,8Z,11Z,14Z,17Z)); PE(20:4(5Z,8Z,11Z,14Z)/22:0); PE(20:4(5Z,8Z,11Z,14Z)/22:1(13Z)); PE(20:4(5Z,8Z,11Z,14Z)/22:2(13Z,16Z)); PE(20:4(5Z,8Z,11Z,14Z)/22:4(7Z,10Z,13Z,16Z)); PE(20:4(5Z,8Z,11Z,14Z)/22:5(4Z,7Z,10Z,13Z,16Z)); PE(20:4(5Z,8Z,11Z,14Z)/22:5(7Z,10Z,13Z,16Z,19Z)); PE(20:4(5Z,8Z,11Z,14Z)/22:6(4Z,7Z,10Z,13Z,16Z,19Z)); PE(20:4(5Z,8Z,11Z,14Z)/24:0); PE(20:4(5Z,8Z,11Z,14Z)/24:1(15Z)); PE(20:4(5Z,8Z,11Z,14Z)/P-16:0); PE(20:4(5Z,8Z,11Z,14Z)/P-18:0); PE(20:4(5Z,8Z,11Z,14Z)/P-18:1(11Z)); PE(20:4(5Z,8Z,11Z,14Z)/P-18:1(9Z)); PE(20:4(8Z,11Z,14Z,17Z)/14:0); PE(20:4(8Z,11Z,14Z,17Z)/14:1(9Z)); PE(20:4(8Z,11Z,14Z,17Z)/15:0); PE(20:4(8Z,11Z,14Z,17Z)/16:0); PE(20:4(8Z,11Z,14Z,17Z)/16:1(9Z)); PE(20:4(8Z,11Z,14Z,17Z)/18:0); PE(20:4(8Z,11Z,14Z,17Z)/18:1(11Z)); PE(20:4(8Z,11Z,14Z,17Z)/18:1(9Z)); PE(20:4(8Z,11Z,14Z,17Z)/18:2(9Z,12Z)); PE(20:4(8Z,11Z,14Z,17Z)/18:3(6Z,9Z,12Z)); PE(20:4(8Z,11Z,14Z,17Z)/18:3(9Z,12Z,15Z)); PE(20:4(8Z,11Z,14Z,17Z)/18:4(6Z,9Z,12Z,15Z)); PE(20:4(8Z,11Z,14Z,17Z)/20:0); PE(20:4(8Z,11Z,14Z,17Z)/20:1(11Z)); PE(20:4(8Z,11Z,14Z,17Z)/20:2(11Z,14Z)); PE(20:4(8Z,11Z,14Z,17Z)/20:3(5Z,8Z,11Z)); PE(20:4(8Z,11Z,14Z,17Z)/20:3(8Z,11Z,14Z)); PE(20:4(8Z,11Z,14Z,17Z)/20:4(5Z,8Z,11Z,14Z)); PE(20:4(8Z,11Z,14Z,17Z)/20:4(8Z,11Z,14Z,17Z)); PE(20:4(8Z,11Z,14Z,17Z)/20:5(5Z,8Z,11Z,14Z,17Z)); PE(20:4(8Z,11Z,14Z,17Z)/22:0); PE(20:4(8Z,11Z,14Z,17Z)/22:1(13Z)); PE(20:4(8Z,11Z,14Z,17Z)/22:2(13Z,16Z)); PE(20:4(8Z,11Z,14Z,17Z)/22:4(7Z,10Z,13Z,16Z)); PE(20:4(8Z,11Z,14Z,17Z)/22:5(4Z,7Z,10Z,13Z,16Z)); PE(20:4(8Z,11Z,14Z,17Z)/22:5(7Z,10Z,13Z,16Z,19Z)); PE(20:4(8Z,11Z,14Z,17Z)/22:6(4Z,7Z,10Z,13Z,16Z,19Z)); PE(20:4(8Z,11Z,14Z,17Z)/24:0); PE(20:4(8Z,11Z,14Z,17Z)/24:1(15Z)); PE(20:4(8Z,11Z,14Z,17Z)/P-16:0); PE(20:4(8Z,11Z,14Z,17Z)/P-18:0); PE(20:4(8Z,11Z,14Z,17Z)/P-18:1(11Z)); PE(20:4(8Z,11Z,14Z,17Z)/P-18:1(9Z)); PE(20:5(5Z,8Z,11Z,14Z,17Z)/14:0); PE(20:5(5Z,8Z,11Z,14Z,17Z)/14:1(9Z)); PE(20:5(5Z,8Z,11Z,14Z,17Z)/15:0); PE(20:5(5Z,8Z,11Z,14Z,17Z)/16:0); PE(20:5(5Z,8Z,11Z,14Z,17Z)/16:1(9Z)); PE(20:5(5Z,8Z,11Z,14Z,17Z)/18:0); PE(20:5(5Z,8Z,11Z,14Z,17Z)/18:1(11Z)); PE(20:5(5Z,8Z,11Z,14Z,17Z)/18:1(9Z)); PE(20:5(5Z,8Z,11Z,14Z,17Z)/18:2(9Z,12Z)); PE(20:5(5Z,8Z,11Z,14Z,17Z)/18:3(6Z,9Z,12Z)); PE(20:5(5Z,8Z,11Z,14Z,17Z)/18:3(9Z,12Z,15Z)); PE(20:5(5Z,8Z,11Z,14Z,17Z)/18:4(6Z,9Z,12Z,15Z)); PE(20:5(5Z,8Z,11Z,14Z,17Z)/20:0); PE(20:5(5Z,8Z,11Z,14Z,17Z)/20:1(11Z)); PE(20:5(5Z,8Z,11Z,14Z,17Z)/20:2(11Z,14Z)); PE(20:5(5Z,8Z,11Z,14Z,17Z)/20:3(5Z,8Z,11Z)); PE(20:5(5Z,8Z,11Z,14Z,17Z)/20:3(8Z,11Z,14Z)); PE(20:5(5Z,8Z,11Z,14Z,17Z)/20:4(5Z,8Z,11Z,14Z)); PE(20:5(5Z,8Z,11Z,14Z,17Z)/20:4(8Z,11Z,14Z,17Z)); PE(20:5(5Z,8Z,11Z,14Z,17Z)/20:5(5Z,8Z,11Z,14Z,17Z)); PE(20:5(5Z,8Z,11Z,14Z,17Z)/22:0); PE(20:5(5Z,8Z,11Z,14Z,17Z)/22:1(13Z)); PE(20:5(5Z,8Z,11Z,14Z,17Z)/22:2(13Z,16Z)); PE(20:5(5Z,8Z,11Z,14Z,17Z)/22:4(7Z,10Z,13Z,16Z)); PE(20:5(5Z,8Z,11Z,14Z,17Z)/22:5(4Z,7Z,10Z,13Z,16Z)); PE(20:5(5Z,8Z,11Z,14Z,17Z)/22:5(7Z,10Z,13Z,16Z,19Z)); PE(20:5(5Z,8Z,11Z,14Z,17Z)/22:6(4Z,7Z,10Z,13Z,16Z,19Z)); PE(20:5(5Z,8Z,11Z,14Z,17Z)/24:0); PE(20:5(5Z,8Z,11Z,14Z,17Z)/24:1(15Z)); PE(20:5(5Z,8Z,11Z,14Z,17Z)/P-16:0); PE(20:5(5Z,8Z,11Z,14Z,17Z)/P-18:0); PE(20:5(5Z,8Z,11Z,14Z,17Z)/P-18:1(11Z)); PE(20:5(5Z,8Z,11Z,14Z,17Z)/P-18:1(9Z)); PE(22:0/14:0); PE(22:0/14:1(9Z)); PE(22:0/15:0); PE(22:0/16:0); PE(22:0/16:1(9Z)); PE(22:0/18:0); PE(22:0/18:1(11Z)); PE(22:0/18:1(9Z)); PE(22:0/18:2(9Z,12Z)); PE(22:0/18:3(6Z,9Z,12Z)); PE(22:0/18:3(9Z,12Z,15Z)); PE(22:0/18:4(6Z,9Z,12Z,15Z)); PE(22:0/20:0); PE(22:0/20:1(11Z)); PE(22:0/20:2(11Z,14Z)); PE(22:0/20:3(5Z,8Z,11Z)); PE(22:0/20:3(8Z,11Z,14Z)); PE(22:0/20:4(5Z,8Z,11Z,14Z)); PE(22:0/20:4(8Z,11Z,14Z,17Z)); PE(22:0/20:5(5Z,8Z,11Z,14Z,17Z)); PE(22:0/22:0); PE(22:0/22:1(13Z)); PE(22:0/22:2(13Z,16Z)); PE(22:0/22:4(7Z,10Z,13Z,16Z)); PE(22:0/22:5(4Z,7Z,10Z,13Z,16Z)); PE(22:0/22:5(7Z,10Z,13Z,16Z,19Z)); PE(22:0/22:6(4Z,7Z,10Z,13Z,16Z,19Z)); PE(22:0/24:0); PE(22:0/24:1(15Z)); PE(22:0/P-16:0); PE(22:0/P-18:0); PE(22:0/P-18:1(11Z)); PE(22:0/P-18:1(9Z)); PE(22:1(13Z)/14:0); PE(22:1(13Z)/14:1(9Z)); PE(22:1(13Z)/15:0); PE(22:1(13Z)/16:0); PE(22:1(13Z)/16:1(9Z)); PE(22:1(13Z)/18:0); PE(22:1(13Z)/18:1(11Z)); PE(22:1(13Z)/18:1(9Z)); PE(22:1(13Z)/18:2(9Z,12Z)); PE(22:1(13Z)/18:3(6Z,9Z,12Z)); PE(22:1(13Z)/18:3(9Z,12Z,15Z)); PE(22:1(13Z)/18:4(6Z,9Z,12Z,15Z)); PE(22:1(13Z)/20:0); PE(22:1(13Z)/20:1(11Z)); PE(22:1(13Z)/20:2(11Z,14Z)); PE(22:1(13Z)/20:3(5Z,8Z,11Z)); PE(22:1(13Z)/20:3(8Z,11Z,14Z)); PE(22:1(13Z)/20:4(5Z,8Z,11Z,14Z)); PE(22:1(13Z)/20:4(8Z,11Z,14Z,17Z)); PE(22:1(13Z)/20:5(5Z,8Z,11Z,14Z,17Z)); PE(22:1(13Z)/22:0); PE(22:1(13Z)/22:1(13Z)); PE(22:1(13Z)/22:2(13Z,16Z)); PE(22:1(13Z)/22:4(7Z,10Z,13Z,16Z)); PE(22:1(13Z)/22:5(4Z,7Z,10Z,13Z,16Z)); PE(22:1(13Z)/22:5(7Z,10Z,13Z,16Z,19Z)); PE(22:1(13Z)/22:6(4Z,7Z,10Z,13Z,16Z,19Z)); PE(22:1(13Z)/24:0); PE(22:1(13Z)/24:1(15Z)); PE(22:1(13Z)/P-16:0); PE(22:1(13Z)/P-18:0); PE(22:1(13Z)/P-18:1(11Z)); PE(22:1(13Z)/P-18:1(9Z)); PE(22:2(13Z,16Z)/14:0); PE(22:2(13Z,16Z)/14:1(9Z)); PE(22:2(13Z,16Z)/15:0); PE(22:2(13Z,16Z)/16:0); PE(22:2(13Z,16Z)/16:1(9Z)); PE(22:2(13Z,16Z)/18:0); PE(22:2(13Z,16Z)/18:1(11Z)); PE(22:2(13Z,16Z)/18:1(9Z)); PE(22:2(13Z,16Z)/18:2(9Z,12Z)); PE(22:2(13Z,16Z)/18:3(6Z,9Z,12Z)); PE(22:2(13Z,16Z)/18:3(9Z,12Z,15Z)); PE(22:2(13Z,16Z)/18:4(6Z,9Z,12Z,15Z)); PE(22:2(13Z,16Z)/20:0); PE(22:2(13Z,16Z)/20:1(11Z)); PE(22:2(13Z,16Z)/20:2(11Z,14Z)); PE(22:2(13Z,16Z)/20:3(5Z,8Z,11Z)); PE(22:2(13Z,16Z)/20:3(8Z,11Z,14Z)); PE(22:2(13Z,16Z)/20:4(5Z,8Z,11Z,14Z)); PE(22:2(13Z,16Z)/20:4(8Z,11Z,14Z,17Z)); PE(22:2(13Z,16Z)/20:5(5Z,8Z,11Z,14Z,17Z)); PE(22:2(13Z,16Z)/22:0); PE(22:2(13Z,16Z)/22:1(13Z)); PE(22:2(13Z,16Z)/22:2(13Z,16Z)); PE(22:2(13Z,16Z)/22:4(7Z,10Z,13Z,16Z)); PE(22:2(13Z,16Z)/22:5(4Z,7Z,10Z,13Z,16Z)); PE(22:2(13Z,16Z)/22:5(7Z,10Z,13Z,16Z,19Z)); PE(22:2(13Z,16Z)/22:6(4Z,7Z,10Z,13Z,16Z,19Z)); PE(22:2(13Z,16Z)/24:0); PE(22:2(13Z,16Z)/24:1(15Z)); PE(22:2(13Z,16Z)/P-16:0); PE(22:2(13Z,16Z)/P-18:0); PE(22:2(13Z,16Z)/P-18:1(11Z)); PE(22:2(13Z,16Z)/P-18:1(9Z)); PE(22:4(7Z,10Z,13Z,16Z)/14:0); PE(22:4(7Z,10Z,13Z,16Z)/14:1(9Z)); PE(22:4(7Z,10Z,13Z,16Z)/15:0); PE(22:4(7Z,10Z,13Z,16Z)/16:0); PE(22:4(7Z,10Z,13Z,16Z)/16:1(9Z)); PE(22:4(7Z,10Z,13Z,16Z)/18:0); PE(22:4(7Z,10Z,13Z,16Z)/18:1(11Z)); PE(22:4(7Z,10Z,13Z,16Z)/18:1(9Z)); PE(22:4(7Z,10Z,13Z,16Z)/18:2(9Z,12Z)); PE(22:4(7Z,10Z,13Z,16Z)/18:3(6Z,9Z,12Z)); PE(22:4(7Z,10Z,13Z,16Z)/18:3(9Z,12Z,15Z)); PE(22:4(7Z,10Z,13Z,16Z)/18:4(6Z,9Z,12Z,15Z)); PE(22:4(7Z,10Z,13Z,16Z)/20:0); PE(22:4(7Z,10Z,13Z,16Z)/20:1(11Z)); PE(22:4(7Z,10Z,13Z,16Z)/20:2(11Z,14Z)); PE(22:4(7Z,10Z,13Z,16Z)/20:3(5Z,8Z,11Z)); PE(22:4(7Z,10Z,13Z,16Z)/20:4(5Z,8Z,11Z,14Z)); PE(22:4(7Z,10Z,13Z,16Z)/20:4(8Z,11Z,14Z,17Z)); PE(22:4(7Z,10Z,13Z,16Z)/20:5(5Z,8Z,11Z,14Z,17Z)); PE(22:4(7Z,10Z,13Z,16Z)/22:0); PE(22:4(7Z,10Z,13Z,16Z)/22:1(13Z)); PE(22:4(7Z,10Z,13Z,16Z)/22:2(13Z,16Z)); PE(22:4(7Z,10Z,13Z,16Z)/22:4(7Z,10Z,13Z,16Z)); PE(22:4(7Z,10Z,13Z,16Z)/22:5(4Z,7Z,10Z,13Z,16Z)); PE(22:4(7Z,10Z,13Z,16Z)/22:5(7Z,10Z,13Z,16Z,19Z)); PE(22:4(7Z,10Z,13Z,16Z)/22:6(4Z,7Z,10Z,13Z,16Z,19Z)); PE(22:4(7Z,10Z,13Z,16Z)/24:0); PE(22:4(7Z,10Z,13Z,16Z)/24:1(15Z)); PE(22:4(7Z,10Z,13Z,16Z)/20:3(8Z,11Z,14Z)); PE(22:4(7Z,10Z,13Z,16Z)/P-16:0); PE(22:4(7Z,10Z,13Z,16Z)/P-18:0); PE(22:4(7Z,10Z,13Z,16Z)/P-18:1(11Z)); PE(22:4(7Z,10Z,13Z,16Z)/P-18:1(9Z)); PE(22:5(4Z,7Z,10Z,13Z,16Z)/14:0); PE(22:5(4Z,7Z,10Z,13Z,16Z)/14:1(9Z)); PE(22:5(4Z,7Z,10Z,13Z,16Z)/15:0); PE(22:5(4Z,7Z,10Z,13Z,16Z)/16:0); PE(22:5(4Z,7Z,10Z,13Z,16Z)/16:1(9Z)); PE(22:5(4Z,7Z,10Z,13Z,16Z)/18:0); PE(22:5(4Z,7Z,10Z,13Z,16Z)/18:1(11Z)); PE(22:5(4Z,7Z,10Z,13Z,16Z)/18:1(9Z)); PE(22:5(4Z,7Z,10Z,13Z,16Z)/18:2(9Z,12Z)); PE(22:5(4Z,7Z,10Z,13Z,16Z)/18:3(6Z,9Z,12Z)); PE(22:5(4Z,7Z,10Z,13Z,16Z)/18:3(9Z,12Z,15Z)); PE(22:5(4Z,7Z,10Z,13Z,16Z)/18:4(6Z,9Z,12Z,15Z)); PE(22:5(4Z,7Z,10Z,13Z,16Z)/20:0); PE(22:5(4Z,7Z,10Z,13Z,16Z)/20:1(11Z)); PE(22:5(4Z,7Z,10Z,13Z,16Z)/20:2(11Z,14Z)); PE(22:5(4Z,7Z,10Z,13Z,16Z)/20:3(5Z,8Z,11Z)); PE(22:5(4Z,7Z,10Z,13Z,16Z)/20:3(8Z,11Z,14Z)); PE(22:5(4Z,7Z,10Z,13Z,16Z)/20:4(5Z,8Z,11Z,14Z)); PE(22:5(4Z,7Z,10Z,13Z,16Z)/20:4(8Z,11Z,14Z,17Z)); PE(22:5(4Z,7Z,10Z,13Z,16Z)/20:5(5Z,8Z,11Z,14Z,17Z)); PE(22:5(4Z,7Z,10Z,13Z,16Z)/22:0); PE(22:5(4Z,7Z,10Z,13Z,16Z)/22:1(13Z)); PE(22:5(4Z,7Z,10Z,13Z,16Z)/22:2(13Z,16Z)); PE(22:5(4Z,7Z,10Z,13Z,16Z)/22:4(7Z,10Z,13Z,16Z)); PE(22:5(4Z,7Z,10Z,13Z,16Z)/22:5(4Z,7Z,10Z,13Z,16Z)); PE(22:5(4Z,7Z,10Z,13Z,16Z)/22:5(7Z,10Z,13Z,16Z,19Z)); PE(22:5(4Z,7Z,10Z,13Z,16Z)/22:6(4Z,7Z,10Z,13Z,16Z,19Z)); PE(22:5(4Z,7Z,10Z,13Z,16Z)/24:0); PE(22:5(4Z,7Z,10Z,13Z,16Z)/24:1(15Z)); PE(22:5(4Z,7Z,10Z,13Z,16Z)/P-16:0); PE(22:5(4Z,7Z,10Z,13Z,16Z)/P-18:0); PE(22:5(4Z,7Z,10Z,13Z,16Z)/P-18:1(11Z)); PE(22:5(4Z,7Z,10Z,13Z,16Z)/P-18:1(9Z)); PE(22:5(7Z,10Z,13Z,16Z,19Z)/14:0); PE(22:5(7Z,10Z,13Z,16Z,19Z)/14:1(9Z)); PE(22:5(7Z,10Z,13Z,16Z,19Z)/15:0); PE(22:5(7Z,10Z,13Z,16Z,19Z)/16:0); PE(22:5(7Z,10Z,13Z,16Z,19Z)/16:1(9Z)); PE(22:5(7Z,10Z,13Z,16Z,19Z)/18:0); PE(22:5(7Z,10Z,13Z,16Z,19Z)/18:1(11Z)); PE(22:5(7Z,10Z,13Z,16Z,19Z)/18:1(9Z)); PE(22:5(7Z,10Z,13Z,16Z,19Z)/18:2(9Z,12Z)); PE(22:5(7Z,10Z,13Z,16Z,19Z)/18:3(6Z,9Z,12Z)); PE(22:5(7Z,10Z,13Z,16Z,19Z)/18:3(9Z,12Z,15Z)); PE(22:5(7Z,10Z,13Z,16Z,19Z)/18:4(6Z,9Z,12Z,15Z)); PE(22:5(7Z,10Z,13Z,16Z,19Z)/20:0); PE(22:5(7Z,10Z,13Z,16Z,19Z)/20:1(11Z)); PE(22:5(7Z,10Z,13Z,16Z,19Z)/20:2(11Z,14Z)); PE(22:5(7Z,10Z,13Z,16Z,19Z)/20:3(5Z,8Z,11Z)); PE(22:5(7Z,10Z,13Z,16Z,19Z)/20:3(8Z,11Z,14Z)); PE(22:5(7Z,10Z,13Z,16Z,19Z)/20:4(5Z,8Z,11Z,14Z)); PE(22:5(7Z,10Z,13Z,16Z,19Z)/20:4(8Z,11Z,14Z,17Z)); PE(22:5(7Z,10Z,13Z,16Z,19Z)/20:5(5Z,8Z,11Z,14Z,17Z)); PE(22:5(7Z,10Z,13Z,16Z,19Z)/22:0); PE(22:5(7Z,10Z,13Z,16Z,19Z)/22:1(13Z)); PE(22:5(7Z,10Z,13Z,16Z,19Z)/22:2(13Z,16Z)); PE(22:5(7Z,10Z,13Z,16Z,19Z)/22:4(7Z,10Z,13Z,16Z)); PE(22:5(7Z,10Z,13Z,16Z,19Z)/22:5(4Z,7Z,10Z,13Z,16Z)); PE(22:5(7Z,10Z,13Z,16Z,19Z)/22:5(7Z,10Z,13Z,16Z,19Z)); PE(22:5(7Z,10Z,13Z,16Z,19Z)/22:6(4Z,7Z,10Z,13Z,16Z,19Z)); PE(22:5(7Z,10Z,13Z,16Z,19Z)/24:0); PE(22:5(7Z,10Z,13Z,16Z,19Z)/24:1(15Z)); PE(22:5(7Z,10Z,13Z,16Z,19Z)/P-16:0); PE(22:5(7Z,10Z,13Z,16Z,19Z)/P-18:0); PE(22:5(7Z,10Z,13Z,16Z,19Z)/P-18:1(11Z)); PE(22:5(7Z,10Z,13Z,16Z,19Z)/P-18:1(9Z)); PE(22:6(4Z,7Z,10Z,13Z,16Z,19Z)/14:0); PE(22:6(4Z,7Z,10Z,13Z,16Z,19Z)/14:1(9Z)); PE(22:6(4Z,7Z,10Z,13Z,16Z,19Z)/15:0); PE(22:6(4Z,7Z,10Z,13Z,16Z,19Z)/16:0); PE(22:6(4Z,7Z,10Z,13Z,16Z,19Z)/16:1(9Z)); PE(22:6(4Z,7Z,10Z,13Z,16Z,19Z)/18:0); PE(22:6(4Z,7Z,10Z,13Z,16Z,19Z)/18:1(11Z)); PE(22:6(4Z,7Z,10Z,13Z,16Z,19Z)/18:1(9Z)); PE(22:6(4Z,7Z,10Z,13Z,16Z,19Z)/18:2(9Z,12Z)); PE(22:6(4Z,7Z,10Z,13Z,16Z,19Z)/18:3(6Z,9Z,12Z)); PE(22:6(4Z,7Z,10Z,13Z,16Z,19Z)/18:3(9Z,12Z,15Z)); PE(22:6(4Z,7Z,10Z,13Z,16Z,19Z)/18:4(6Z,9Z,12Z,15Z)); PE(22:6(4Z,7Z,10Z,13Z,16Z,19Z)/20:0); PE(22:6(4Z,7Z,10Z,13Z,16Z,19Z)/20:1(11Z)); PE(22:6(4Z,7Z,10Z,13Z,16Z,19Z)/20:2(11Z,14Z)); PE(22:6(4Z,7Z,10Z,13Z,16Z,19Z)/20:3(5Z,8Z,11Z)); PE(22:6(4Z,7Z,10Z,13Z,16Z,19Z)/20:3(8Z,11Z,14Z)); PE(22:6(4Z,7Z,10Z,13Z,16Z,19Z)/20:4(5Z,8Z,11Z,14Z)); PE(22:6(4Z,7Z,10Z,13Z,16Z,19Z)/20:4(8Z,11Z,14Z,17Z)); PE(22:6(4Z,7Z,10Z,13Z,16Z,19Z)/20:5(5Z,8Z,11Z,14Z,17Z)); PE(22:6(4Z,7Z,10Z,13Z,16Z,19Z)/22:0); PE(22:6(4Z,7Z,10Z,13Z,16Z,19Z)/22:1(13Z)); PE(22:6(4Z,7Z,10Z,13Z,16Z,19Z)/22:2(13Z,16Z)); PE(22:6(4Z,7Z,10Z,13Z,16Z,19Z)/22:4(7Z,10Z,13Z,16Z)); PE(22:6(4Z,7Z,10Z,13Z,16Z,19Z)/22:5(4Z,7Z,10Z,13Z,16Z)); PE(22:6(4Z,7Z,10Z,13Z,16Z,19Z)/22:5(7Z,10Z,13Z,16Z,19Z)); PE(22:6(4Z,7Z,10Z,13Z,16Z,19Z)/22:6(4Z,7Z,10Z,13Z,16Z,19Z)); PE(22:6(4Z,7Z,10Z,13Z,16Z,19Z)/24:0); PE(22:6(4Z,7Z,10Z,13Z,16Z,19Z)/24:1(15Z)); PE(22:6(4Z,7Z,10Z,13Z,16Z,19Z)/P-16:0); PE(22:6(4Z,7Z,10Z,13Z,16Z,19Z)/P-18:0); PE(22:6(4Z,7Z,10Z,13Z,16Z,19Z)/P-18:1(11Z)); PE(22:6(4Z,7Z,10Z,13Z,16Z,19Z)/P-18:1(9Z)); PE(24:0/14:0); PE(24:0/14:1(9Z)); PE(24:0/15:0); PE(24:0/16:0); PE(24:0/16:1(9Z)); PE(24:0/18:0); PE(24:0/18:1(11Z)); PE(24:0/18:1(9Z)); PE(24:0/18:2(9Z,12Z)); PE(24:0/18:3(6Z,9Z,12Z)); PE(24:0/18:3(9Z,12Z,15Z)); PE(24:0/18:4(6Z,9Z,12Z,15Z)); PE(24:0/20:0); PE(24:0/20:1(11Z)); PE(24:0/20:2(11Z,14Z)); PE(24:0/20:3(5Z,8Z,11Z)); PE(24:0/20:3(8Z,11Z,14Z)); PE(24:0/20:4(5Z,8Z,11Z,14Z)); PE(24:0/20:4(8Z,11Z,14Z,17Z)); PE(24:0/20:5(5Z,8Z,11Z,14Z,17Z)); PE(24:0/22:0); PE(24:0/22:1(13Z)); PE(24:0/22:2(13Z,16Z)); PE(24:0/22:4(7Z,10Z,13Z,16Z)); PE(24:0/22:5(4Z,7Z,10Z,13Z,16Z)); PE(24:0/22:5(7Z,10Z,13Z,16Z,19Z)); PE(24:0/22:6(4Z,7Z,10Z,13Z,16Z,19Z)); PE(24:0/24:0); PE(24:0/24:1(15Z)); PE(24:0/P-16:0); PE(24:0/P-18:0); PE(24:0/P-18:1(11Z)); PE(24:0/P-18:1(9Z)); PE(24:1(15Z)/14:0); PE(24:1(15Z)/14:1(9Z)); PE(24:1(15Z)/15:0); PE(24:1(15Z)/16:0); PE(24:1(15Z)/16:1(9Z)); PE(24:1(15Z)/18:0); PE(24:1(15Z)/18:1(11Z)); PE(24:1(15Z)/18:1(9Z)); PE(24:1(15Z)/18:2(9Z,12Z)); PE(24:1(15Z)/18:3(6Z,9Z,12Z)); PE(24:1(15Z)/18:3(9Z,12Z,15Z)); PE(24:1(15Z)/18:4(6Z,9Z,12Z,15Z)); PE(24:1(15Z)/20:0); PE(24:1(15Z)/20:1(11Z)); PE(24:1(15Z)/20:2(11Z,14Z)); PE(24:1(15Z)/20:3(5Z,8Z,11Z)); PE(24:1(15Z)/20:3(8Z,11Z,14Z)); PE(24:1(15Z)/20:4(5Z,8Z,11Z,14Z)); PE(24:1(15Z)/20:4(8Z,11Z,14Z,17Z)); PE(24:1(15Z)/20:5(5Z,8Z,11Z,14Z,17Z)); PE(24:1(15Z)/22:0); PE(24:1(15Z)/22:1(13Z)); PE(24:1(15Z)/22:2(13Z,16Z)); PE(24:1(15Z)/22:4(7Z,10Z,13Z,16Z)); PE(24:1(15Z)/22:5(4Z,7Z,10Z,13Z,16Z)); PE(24:1(15Z)/22:5(7Z,10Z,13Z,16Z,19Z)); PE(24:1(15Z)/22:6(4Z,7Z,10Z,13Z,16Z,19Z)); PE(24:1(15Z)/24:0); PE(24:1(15Z)/24:1(15Z)); PE(24:1(15Z)/P-16:0); PE(24:1(15Z)/P-18:0); PE(24:1(15Z)/P-18:1(11Z)); PE(24:1(15Z)/P-18:1(9Z)); PA(16:0/16:0); PA(16:0/18:1(11Z)); PA(16:0/18:1(9Z)); PA(16:0/18:2(9Z,12Z)); PA(18:0/18:2(9Z,12Z)); PA(18:1(11Z)/18:1(11Z)); PA(18:1(11Z)/18:1(9Z)); PA(18:1(9Z)/18:1(11Z)); PA(18:1(9Z)/18:1(9Z)); PC(20:3(8Z,11Z,14Z)/20:1(11Z)); PC(22:1(13Z)/18:1(11Z)); PC(P-16:0/14:0); PC(P-16:0/14:1(9Z)); PC(P-16:0/15:0); PC(P-16:0/16:0); PC(P-16:0/16:1(9Z)); PC(P-16:0/18:0); PC(P-16:0/18:1(11Z)); PC(P-16:0/18:1(9Z)); PC(P-16:0/18:2(9Z,12Z)); PC(P-16:0/18:3(6Z,9Z,12Z)); PC(P-16:0/18:3(9Z,12Z,15Z)); PC(P-16:0/18:4(6Z,9Z,12Z,15Z)); PC(P-16:0/20:0); PC(P-16:0/20:1(11Z)); PC(P-16:0/20:2(11Z,14Z)); PC(P-16:0/20:3(5Z,8Z,11Z)); PC(P-16:0/20:3(8Z,11Z,14Z)); PC(P-16:0/20:4(5Z,8Z,11Z,14Z))